One subsystem of Chemical_SBO_model_complete_after_complete_adding_reactions (manuelgloeckler/ncmw), a genome-scale metabolic model of an organism or community that the file does not name: 115 reactions and 30 genes.
The model file names no subsystems; reactions are grouped by the subsystem or pathway that their identifiers have in BiGG, VMH, KEGG or MetaCyc, so a group may be only a fragment of its pathway.

reaction | equation | compartment | EC | gene rule | PMID
3-oxoacyl-[acyl-carrier-protein] reductase (n-C4:0) | Acetoacetyl-ACP + H+ + NADPH <=> (3R)-3-Hydroxyacyl-[acyl-carrier protein] + NADP+ | cytosol | 1.1.1.100 | NP_438325.1 | -
3-hydroxyacyl-[acyl-carrier-protein] dehydratase (n-C4:0) | (3R)-3-Hydroxyacyl-[acyl-carrier protein] => But-2-enoyl-[acyl-carrier protein] + H2O | cytosol | 4.2.1.58 | G_NP_439220_1 or NP_439476.1 | -
Enoyl-[acyl-carrier-protein] reductase (NADH) (n-C4:0) | But-2-enoyl-[acyl-carrier protein] + H+ + NADH => Butyryl-ACP (n-C4:0ACP) + NAD+ | cytosol | 2.3.1.- | NP_439876.2 | -
3-oxoacyl-[acyl-carrier-protein] synthase (n-C6:0) | Butyryl-ACP (n-C4:0ACP) + H+ + Malonyl-[acyl-carrier protein] => 3-Oxohexanoyl-[acyl-carrier protein] + Acyl carrier protein + CO2 | cytosol | 2.3.1.86 | NP_439682.1 | -
3-oxoacyl-[acyl-carrier-protein] reductase (n-C6:0) | 3-Oxohexanoyl-[acyl-carrier protein] + H+ + NADPH <=> (R)-3-Hydroxyhexanoyl-[acyl-carrier protein] + NADP+ | cytosol | 2.3.1.86 | NP_438325.1 | -
3-hydroxyacyl-[acyl-carrier-protein] dehydratase (n-C6:0) | (R)-3-Hydroxyhexanoyl-[acyl-carrier protein] => H2O + Trans-Hex-2-enoyl-[acyl-carrier protein] | cytosol | 4.2.1.59 | G_NP_439220_1 or NP_439476.1 | -
Enoyl-[acyl-carrier-protein] reductase (NADH) (n-C6:0) | H+ + NADH + Trans-Hex-2-enoyl-[acyl-carrier protein] => Hexanoyl-ACP (n-C6:0ACP) + NAD+ | cytosol | 2.3.1.- | NP_439876.2 | -
3-oxoacyl-[acyl-carrier-protein] synthase (n-C8:0) | H+ + Hexanoyl-ACP (n-C6:0ACP) + Malonyl-[acyl-carrier protein] => 3-Oxooctanoyl-[acyl-carrier protein] + Acyl carrier protein + CO2 | cytosol | 2.3.1.86 | NP_439682.1 | -
3-oxoacyl-[acyl-carrier-protein] reductase (n-C8:0) | 3-Oxooctanoyl-[acyl-carrier protein] + H+ + NADPH <=> (R)-3-Hydroxyoctanoyl-[acyl-carrier protein] + NADP+ | cytosol | 2.3.1.86 | NP_438325.1 | -
3-hydroxyacyl-[acyl-carrier-protein] dehydratase (n-C8:0) | (R)-3-Hydroxyoctanoyl-[acyl-carrier protein] => H2O + Trans-Oct-2-enoyl-[acyl-carrier protein] | cytosol | 4.2.1.59 | G_NP_439220_1 or NP_439476.1 | -
Enoyl-[acyl-carrier-protein] reductase (NADH) (n-C8:0) | H+ + NADH + Trans-Oct-2-enoyl-[acyl-carrier protein] => NAD+ + Octanoyl-ACP (n-C8:0ACP) | cytosol | 2.3.1.- | NP_439876.2 | -
3-oxoacyl-[acyl-carrier-protein] synthase (n-C10:0) | H+ + Malonyl-[acyl-carrier protein] + Octanoyl-ACP (n-C8:0ACP) => 3-Oxodecanoyl-[acyl-carrier protein] + Acyl carrier protein + CO2 | cytosol | 2.3.1.86 | NP_439682.1 | -
3-oxoacyl-[acyl-carrier-protein] reductase (n-C10:0) | 3-Oxodecanoyl-[acyl-carrier protein] + H+ + NADPH <=> (R)-3-Hydroxydecanoyl-[acyl-carrier protein] + NADP+ | cytosol | 2.3.1.86 | NP_438325.1 | -
3-hydroxyacyl-[acyl-carrier-protein] dehydratase (n-C10:0) | (R)-3-Hydroxydecanoyl-[acyl-carrier protein] => H2O + Trans-Dec-2-enoyl-[acyl-carrier protein] | cytosol | 4.2.1.59 | G_NP_439220_1 or NP_439476.1 | -
Enoyl-[acyl-carrier-protein] reductase (NADH) (n-C10:0) | H+ + NADH + Trans-Dec-2-enoyl-[acyl-carrier protein] => Decanoyl-ACP (n-C10:0ACP) + NAD+ | cytosol | 2.3.1.- | NP_439876.2 | -
3-oxoacyl-[acyl-carrier-protein] synthase (n-C12:0) | Decanoyl-ACP (n-C10:0ACP) + H+ + Malonyl-[acyl-carrier protein] => 3-Oxododecanoyl-[acyl-carrier protein] + Acyl carrier protein + CO2 | cytosol | 2.3.1.86 | NP_439682.1 | -
3-oxoacyl-[acyl-carrier-protein] reductase (n-C12:0) | 3-Oxododecanoyl-[acyl-carrier protein] + H+ + NADPH <=> (R)-3-Hydroxydodecanoyl-[acyl-carrier protein] + NADP+ | cytosol | 2.3.1.86 | NP_438325.1 | -
3-hydroxyacyl-[acyl-carrier-protein] dehydratase (n-C12:0) | (R)-3-Hydroxydodecanoyl-[acyl-carrier protein] => H2O + Trans-Dodec-2-enoyl-[acyl-carrier protein] | cytosol | 4.2.1.59 | G_NP_439220_1 or NP_439476.1 | -
Enoyl-[acyl-carrier-protein] reductase (NADH) (n-C12:0) | H+ + NADH + Trans-Dodec-2-enoyl-[acyl-carrier protein] => Dodecanoyl-ACP (n-C12:0ACP) + NAD+ | cytosol | 2.3.1.- | NP_439876.2 | -
3-oxoacyl-[acyl-carrier-protein] synthase (n-C14:0) | Dodecanoyl-ACP (n-C12:0ACP) + H+ + Malonyl-[acyl-carrier protein] => 3-Oxotetradecanoyl-[acyl-carrier protein] + Acyl carrier protein + CO2 | cytosol | 2.3.1.86 | NP_439682.1 | -
3-oxoacyl-[acyl-carrier-protein] reductase (n-C14:0) | 3-Oxotetradecanoyl-[acyl-carrier protein] + H+ + NADPH <=> (R)-3-Hydroxytetradecanoyl-[acyl-carrier protein] + NADP+ | cytosol | 2.3.1.86 | NP_438325.1 | -
3-hydroxyacyl-[acyl-carrier-protein] dehydratase (n-C14:0) | (R)-3-Hydroxytetradecanoyl-[acyl-carrier protein] => H2O + Trans-Tetradec-2-enoyl-[acyl-carrier protein] | cytosol | 4.2.1.59 | G_NP_439220_1 or NP_439476.1 | -
Enoyl-[acyl-carrier-protein] reductase (NADH) (n-C14:0) | H+ + NADH + Trans-Tetradec-2-enoyl-[acyl-carrier protein] => Myristoyl-ACP (n-C14:0ACP) + NAD+ | cytosol | 2.3.1.- | NP_439876.2 | -
3-oxoacyl-[acyl-carrier-protein] synthase (n-C16:0) | H+ + Malonyl-[acyl-carrier protein] + Myristoyl-ACP (n-C14:0ACP) => 3-Oxohexadecanoyl-[acyl-carrier protein] + Acyl carrier protein + CO2 | cytosol | 2.3.1.86 | NP_439682.1 | -
3-oxoacyl-[acyl-carrier-protein] reductase (n-C16:0) | 3-Oxohexadecanoyl-[acyl-carrier protein] + H+ + NADPH <=> R-3-hydroxypalmitoyl-[acyl-carrier protein] + NADP+ | cytosol | 2.3.1.86 | NP_438325.1 | -
3-hydroxyacyl-[acyl-carrier-protein] dehydratase (n-C16:0) | R-3-hydroxypalmitoyl-[acyl-carrier protein] => H2O + Trans-Hexadec-2-enoyl-[acyl-carrier protein] | cytosol | 4.2.1.59 | G_NP_439220_1 or NP_439476.1 | -
Enoyl-[acyl-carrier-protein] reductase (NADH) (n-C16:0) | H+ + NADH + Trans-Hexadec-2-enoyl-[acyl-carrier protein] => NAD+ + Palmitoyl-ACP (n-C16:0ACP) | cytosol | 1.3.1.9 | NP_439876.2 | -
3-oxoacyl-[acyl-carrier-protein] synthase (n-C18:0) | H+ + Malonyl-[acyl-carrier protein] + Palmitoyl-ACP (n-C16:0ACP) => 3-Oxooctadecanoyl-[acyl-carrier protein] + Acyl carrier protein + CO2 | cytosol | 2.3.1.41 | NP_439682.1 | -
3-oxoacyl-[acyl-carrier-protein] reductase (n-C18:0) | 3-Oxooctadecanoyl-[acyl-carrier protein] + H+ + NADPH <=> (R)-3-Hydroxyoctadecanoyl-[acyl-carrier protein] + NADP+ | cytosol | 1.1.1.100 | NP_438325.1 | -
3-hydroxyacyl-[acyl-carrier-protein] dehydratase (n-C18:0) | (R)-3-Hydroxyoctadecanoyl-[acyl-carrier protein] => H2O + Trans-octadec-2-enoyl-[acyl-carrier protein] | cytosol | 4.2.1.61 | G_NP_439220_1 or NP_439476.1 | -
Enoyl-[acyl-carrier-protein] reductase (NADH) (n-C18:0) | H+ + NADH + Trans-octadec-2-enoyl-[acyl-carrier protein] => NAD+ + Octadecanoyl-ACP (n-C18:0ACP) | cytosol | 1.3.1.9 | NP_439876.2 | -
Enoyl-[acyl-carrier-protein] reductase (NADPH) (n-C18:0) | H+ + NADPH + Trans-octadec-2-enoyl-[acyl-carrier protein] => NADP+ + Octadecanoyl-ACP (n-C18:0ACP) | cytosol | 1.3.1.10 | NP_439876.2 | -
Acyl-[acyl-carrier-protein] synthetase (n-C14:0) | Acyl carrier protein + ATP + Tetradecanoate (n-C14:0) => AMP + Myristoyl-ACP (n-C14:0ACP) + Diphosphate | cytosol | 6.2.1.20 | NP_438324.1 | -
Acyl-[acyl-carrier-protein] synthetase  (n-C14:1) | Acyl carrier protein + ATP + Tetradecenoate (n-C14:1) => AMP + Diphosphate + Cis-tetradec-7-enoyl-[acyl-carrier protein] (n-C14:1) | cytosol | 6.2.1.20 | NP_438324.1 | -
3-oxoacyl-[acyl-carrier-protein] synthase (n-C16:1) | H+ + Malonyl-[acyl-carrier protein] + Cis-tetradec-7-enoyl-[acyl-carrier protein] (n-C14:1) => 3-oxo-cis-palm-9-eoyl-[acyl-carrier protein] + Acyl carrier protein + CO2 | cytosol | 2.3.1.41 | NP_439682.1 | -
3-oxoacyl-[acyl-carrier-protein] reductase (n-C16:1) | 3-oxo-cis-palm-9-eoyl-[acyl-carrier protein] + H+ + NADPH => (R)-3-hydroxy-cis-palm-9-eoyl-[acyl-carrier protein] + NADP+ | cytosol | 1.1.1.100 | NP_438325.1 | -
3-hydroxyacyl-[acyl-carrier-protein] dehydratase (n-C16:1) | (R)-3-hydroxy-cis-palm-9-eoyl-[acyl-carrier protein] => H2O + Trans-3-cis-9-palmitoleoyl-[acyl-carrier protein] | cytosol | 4.2.1.61 | G_NP_439220_1 or NP_439476.1 | -
Enoyl-[acyl-carrier-protein] reductase (NADH) (n-C16:1) | H+ + NADH + Trans-3-cis-9-palmitoleoyl-[acyl-carrier protein] => Cis-hexadec-9-enoyl-[acyl-carrier protein] (n-C16:1) + NAD+ | cytosol | 1.3.1.9 | NP_439876.2 | -
3-oxoacyl-[acyl-carrier-protein] synthase (n-C18:1) | H+ + Cis-hexadec-9-enoyl-[acyl-carrier protein] (n-C16:1) + Malonyl-[acyl-carrier protein] => 3-oxo-cis-vacc-11-enoyl-[acyl-carrier protein] + Acyl carrier protein + CO2 | cytosol | 2.3.1.179 | NP_439682.1 | -
3-oxoacyl-[acyl-carrier-protein] reductase (n-C18:1) | 3-oxo-cis-vacc-11-enoyl-[acyl-carrier protein] + H+ + NADPH => (R)-3-hydroxy-cis-vacc-11-enoyl-[acyl-carrier protein] + NADP+ | cytosol | 1.1.1.100 | NP_438325.1 | -
3-hydroxyacyl-[acyl-carrier-protein] dehydratase (n-C18:1) | (R)-3-hydroxy-cis-vacc-11-enoyl-[acyl-carrier protein] => H2O + Trans-3-cis-11-vacceoyl-[acyl-carrier protein] | cytosol | 4.2.1.61 | G_NP_439220_1 or NP_439476.1 | -
Enoyl-[acyl-carrier-protein] reductase (NADH) (n-C18:1) | H+ + NADH + Trans-3-cis-11-vacceoyl-[acyl-carrier protein] => NAD+ + Cis-octadec-11-enoyl-[acyl-carrier protein] (n-C18:1) | cytosol | 1.3.1.9 | NP_439876.2 | -
Enoyl-[acyl-carrier-protein] reductase (NADPH) (n-C18:1) | H+ + NADPH + Trans-3-cis-11-vacceoyl-[acyl-carrier protein] => NADP+ + Cis-octadec-11-enoyl-[acyl-carrier protein] (n-C18:1) | cytosol | 1.3.1.10 | NP_439876.2 | -
Acyl-[acyl-carrier-protein] synthetase  (n-C16:0) | Acyl carrier protein + ATP + Hexadecanoate (n-C16:0) => AMP + Palmitoyl-ACP (n-C16:0ACP) + Diphosphate | cytosol | 6.2.1.20 | NP_438324.1 | -
Acyl-[acyl-carrier-protein] synthetase  (n-C16:1) | Acyl carrier protein + ATP + Hexadecenoate (n-C16:1) => AMP + Cis-hexadec-9-enoyl-[acyl-carrier protein] (n-C16:1) + Diphosphate | cytosol | - | NP_438324.1 | -
Acyl-[acyl-carrier-protein] synthetase  (n-C18:1) | Acyl carrier protein + ATP + Octadecenoate (n-C18:1) => AMP + Cis-octadec-11-enoyl-[acyl-carrier protein] (n-C18:1) + Diphosphate | cytosol | - | NP_438324.1 | -
Acyl-[acyl-carrier-protein] synthetase  (n-C18:0) | Acyl carrier protein + ATP + Octadecanoate (n-C18:0) => AMP + Octadecanoyl-ACP (n-C18:0ACP) + Diphosphate | cytosol | 6.2.1.20 | NP_438324.1 | -
Acyl-[acyl-carrier-protein] synthetase  (n-C12:0) | Acyl carrier protein + ATP + Dodecanoate (n-C12:0) => AMP + Dodecanoyl-ACP (n-C12:0ACP) + Diphosphate | cytosol | 6.2.1. | NP_438324.1 | -
Acyl-[acyl-carrier-protein] synthetase  (n-C10:0) | Acyl carrier protein + ATP + Decanoate (n-C10:0) => AMP + Decanoyl-ACP (n-C10:0ACP) + Diphosphate | cytosol | 6.2.1.20 | NP_438324.1 | -
Acyl-[acyl-carrier-protein] synthetase  (n-C8:0) | Acyl carrier protein + ATP + Octanoate (n-C8:0) => AMP + Octanoyl-ACP (n-C8:0ACP) + Diphosphate | cytosol | 6.2.1. | NP_438324.1 | -
Enoyl-[acyl-carrier-protein] reductase (NADPH) (n-C16:1) | H+ + NADPH + Trans-3-cis-9-palmitoleoyl-[acyl-carrier protein] => Cis-hexadec-9-enoyl-[acyl-carrier protein] (n-C16:1) + NADP+ | cytosol | 1.3.1.10 | NP_439876.2 | -
Enoyl-[acyl-carrier-protein] reductase (NADPH) (n-C16:0) | H+ + NADPH + Trans-Hexadec-2-enoyl-[acyl-carrier protein] => NADP+ + Palmitoyl-ACP (n-C16:0ACP) | cytosol | 1.3.1.10 | NP_439876.2 | -
Enoyl-[acyl-carrier-protein] reductase (NADPH) (n-C14:0) | H+ + NADPH + Trans-Tetradec-2-enoyl-[acyl-carrier protein] => Myristoyl-ACP (n-C14:0ACP) + NADP+ | cytosol | 2.3.1.86 | NP_439876.2 | -
Enoyl-[acyl-carrier-protein] reductase (NADPH) (n-C12:0) | H+ + NADPH + Trans-Dodec-2-enoyl-[acyl-carrier protein] => Dodecanoyl-ACP (n-C12:0ACP) + NADP+ | cytosol | 2.3.1.86 | NP_439876.2 | -
Enoyl-[acyl-carrier-protein] reductase (NADPH) (n-C10:0) | H+ + NADPH + Trans-Dec-2-enoyl-[acyl-carrier protein] => Decanoyl-ACP (n-C10:0ACP) + NADP+ | cytosol | 2.3.1.86 | NP_439876.2 | -
Trans-2-decenoyl-ACP isomerase | Trans-Dec-2-enoyl-[acyl-carrier protein] <=> Cis-dec-3-enoyl-[acyl-carrier protein] (n-C10:1) | cytosol | - | NP_439476.1 | -
3-oxoacyl-[acyl-carrier-protein] synthase (n-C12:1) | Cis-dec-3-enoyl-[acyl-carrier protein] (n-C10:1) + H+ + Malonyl-[acyl-carrier protein] => 3-oxo-cis-dodec-5-enoyl-[acyl-carrier protein] + Acyl carrier protein + CO2 | cytosol | 2.3.1.41 | NP_439682.1 | -
3-oxoacyl-[acyl-carrier-protein] reductase (n-C12:1) | 3-oxo-cis-dodec-5-enoyl-[acyl-carrier protein] + H+ + NADPH => (R)-3-hydroxy-cis-dodec-5-enoyl-[acyl-carrier protein] + NADP+ | cytosol | 1.1.1.100 | NP_438325.1 | -
3-hydroxyacyl-[acyl-carrier-protein] dehydratase (n-C12:1) | (R)-3-hydroxy-cis-dodec-5-enoyl-[acyl-carrier protein] => H2O + Trans-3-cis-5-dodecenoyl-[acyl-carrier protein] | cytosol | 4.2.1.61 | G_NP_439220_1 or NP_439476.1 | -
Enoyl-[acyl-carrier-protein] reductase (NADH) (n-C12:1) | H+ + NADH + Trans-3-cis-5-dodecenoyl-[acyl-carrier protein] => Cis-dodec-5-enoyl-[acyl-carrier protein] (n-C12:1) + NAD+ | cytosol | 1.3.1.9 | NP_439876.2 | -
3-oxoacyl-[acyl-carrier-protein] synthase (n-C14:1) | Cis-dodec-5-enoyl-[acyl-carrier protein] (n-C12:1) + H+ + Malonyl-[acyl-carrier protein] => 3-oxo-cis-myristol-7-eoyl-[acyl-carrier protein] + Acyl carrier protein + CO2 | cytosol | 2.3.1.41 | NP_439682.1 | -
3-oxoacyl-[acyl-carrier-protein] reductase (n-C14:1) | 3-oxo-cis-myristol-7-eoyl-[acyl-carrier protein] + H+ + NADPH => (R)-3-hydroxy-cis-myristol-7-eoyl-[acyl-carrier protein] + NADP+ | cytosol | 1.1.1.100 | NP_438325.1 | -
3-hydroxyacyl-[acyl-carrier-protein] dehydratase (n-C14:1) | (R)-3-hydroxy-cis-myristol-7-eoyl-[acyl-carrier protein] => H2O + Trans-3-cis-7-myristoleoyl-[acyl-carrier protein] | cytosol | 4.2.1.61 | G_NP_439220_1 or NP_439476.1 | -
Enoyl-[acyl-carrier-protein] reductase (NADH) (n-C14:1) | H+ + NADH + Trans-3-cis-7-myristoleoyl-[acyl-carrier protein] => NAD+ + Cis-tetradec-7-enoyl-[acyl-carrier protein] (n-C14:1) | cytosol | 1.3.1.9 | NP_439876.2 | -
Enoyl-[acyl-carrier-protein] reductase (NADPH) (n-C14:1) | H+ + NADPH + Trans-3-cis-7-myristoleoyl-[acyl-carrier protein] => NADP+ + Cis-tetradec-7-enoyl-[acyl-carrier protein] (n-C14:1) | cytosol | 1.3.1.10 | NP_439876.2 | -
Enoyl-[acyl-carrier-protein] reductase (NADPH) (n-C12:1) | H+ + NADPH + Trans-3-cis-5-dodecenoyl-[acyl-carrier protein] => Cis-dodec-5-enoyl-[acyl-carrier protein] (n-C12:1) + NADP+ | cytosol | 1.3.1.10 | NP_439876.2 | -
Enoyl-[acyl-carrier-protein] reductase (NADPH) (n-C8:0) | H+ + NADPH + Trans-Oct-2-enoyl-[acyl-carrier protein] => NADP+ + Octanoyl-ACP (n-C8:0ACP) | cytosol | 2.3.1.86 | NP_439876.2 | -
Enoyl-[acyl-carrier-protein] reductase (NADPH) (n-C6:0) | H+ + NADPH + Trans-Hex-2-enoyl-[acyl-carrier protein] => Hexanoyl-ACP (n-C6:0ACP) + NADP+ | cytosol | 2.3.1.86 | NP_439876.2 | -
Enoyl-[acyl-carrier-protein] reductase (NADPH) (n-C4:0) | But-2-enoyl-[acyl-carrier protein] + H+ + NADPH => Butyryl-ACP (n-C4:0ACP) + NADP+ | cytosol | 2.3.1.86 | NP_439876.2 | -
D-alanine-D-alanine ligase (reversible) | 2 D-Alanine + ATP <=> ADP + D-Alanyl-D-alanine + H+ + Phosphate | cytosol | 6.3.2.4 | NP_439298.1 | -
UDP-N-acetylmuramoyl-L-alanyl-D-glutamyl-meso-2,6-diaminopimeloyl-D-alanyl-D-alanine synthetase | D-Alanyl-D-alanine + ATP + UDP-N-acetylmuramoyl-L-alanyl-D-gamma-glutamyl-meso-2,6-diaminopimelate => ADP + H+ + Phosphate + UDP-N-acetylmuramoyl-L-alanyl-D-glutamyl-meso-2,6-diaminopimeloyl-D-alanyl-D-alanine | cytosol | 6.3.2.10 | NP_439292.1 | -
Phospho-N-acetylmuramoyl-pentapeptide-transferase (meso-2,6-diaminopimelate) | Undecaprenyl phosphate + UDP-N-acetylmuramoyl-L-alanyl-D-glutamyl-meso-2,6-diaminopimeloyl-D-alanyl-D-alanine => Undecaprenyl-diphospho-N-acetylmuramoyl-L-alanyl-D-glutamyl-meso-2,6-diaminopimeloyl-D-alanyl-D-alanine + UMP | cytosol | 2.7.8.13 | NP_439293.1 | -
UDP-N-acetylglucosamine-N-acetylmuramyl-(pentapeptide)pyrophosphoryl-undecaprenol N-acetylglucosamine transferase | UDP-N-acetyl-D-glucosamine + Undecaprenyl-diphospho-N-acetylmuramoyl-L-alanyl-D-glutamyl-meso-2,6-diaminopimeloyl-D-alanyl-D-alanine => H+ + Undecaprenyl-diphospho-N-acetylmuramoyl-(N-acetylglucosamine)-L-ala-D-glu-meso-2,6-diaminopimeloyl-D-ala-D-ala + UDP | cytosol | 2.4.1.227 | NP_439296.1 | -
Ethanolamine ammonia-lyase | Ethanolamine => Acetaldehyde + Ammonium | cytosol | 4.3.1.7 | - | -
Fatty-acid-CoA ligase (decanoate transport via vectoral Co-A coupling) | ATP [cytosol] + CoA [cytosol] + Decanoate (n-C10:0) [periplasm] + H+ [periplasm] => AMP [cytosol] + Decanoyl-CoA (n-C10:0CoA) [cytosol] + H+ [cytosol] + Diphosphate [cytosol] | several | - | NP_438551.1 | -
Fatty-acid-CoA thioesterase (decanoate) | Decanoyl-CoA (n-C10:0CoA) + H2O => CoA + Decanoate (n-C10:0) + H+ | cytosol | 3.1.2.2 | NP_438249.1 | -
Fatty-acid-CoA ligase (dodecanoate transport via vectoral Co-A coupling) | ATP [cytosol] + CoA [cytosol] + Dodecanoate (n-C12:0) [periplasm] + H+ [periplasm] => AMP [cytosol] + Dodecanoyl-CoA (n-C12:0CoA) [cytosol] + H+ [cytosol] + Diphosphate [cytosol] | several | - | NP_438551.1 | -
Fatty-acid-CoA thioesterase (dodecanoate) | Dodecanoyl-CoA (n-C12:0CoA) + H2O => CoA + Dodecanoate (n-C12:0) + H+ | cytosol | 3.1.2.2 | NP_438249.1 | -
Fatty-acid-CoA ligase (tetradecanoate transport via vectoral Co-A coupling) | ATP [cytosol] + CoA [cytosol] + H+ [periplasm] + Tetradecanoate (n-C14:0) [periplasm] => AMP [cytosol] + H+ [cytosol] + Diphosphate [cytosol] + Tetradecanoyl-CoA (n-C14:0CoA) [cytosol] | several | - | NP_438551.1 | -
Fatty-acid-CoA thioesterase (tetradecanoate) | H2O + Tetradecanoyl-CoA (n-C14:0CoA) => CoA + H+ + Tetradecanoate (n-C14:0) | cytosol | 3.1.2.2 | G_NP_438249_1 or NP_438987.1 | -
Fatty-acid-CoA ligase (tetradecenoate transport via vectoral Co-A coupling) | ATP [cytosol] + CoA [cytosol] + H+ [periplasm] + Tetradecenoate (n-C14:1) [periplasm] => AMP [cytosol] + H+ [cytosol] + Diphosphate [cytosol] + Tetradecenoyl-CoA (n-C14:1CoA) [cytosol] | several | - | NP_438551.1 | -
Fatty-acid-CoA thioesterase (tetradecenoate) | H2O + Tetradecenoyl-CoA (n-C14:1CoA) => CoA + H+ + Tetradecenoate (n-C14:1) | cytosol | - | NP_438249.1 | -
Fatty-acid-CoA ligase (hexadecanoate transport via vectoral Co-A coupling) | ATP [cytosol] + CoA [cytosol] + H+ [periplasm] + Hexadecanoate (n-C16:0) [periplasm] => AMP [cytosol] + H+ [cytosol] + Palmitoyl-CoA (n-C16:0CoA) [cytosol] + Diphosphate [cytosol] | several | - | NP_438551.1 | -
Fatty-acid-CoA thioesterase (hexadecanoate) | H2O + Palmitoyl-CoA (n-C16:0CoA) => CoA + H+ + Hexadecanoate (n-C16:0) | cytosol | 3.1.2.22 | G_NP_438249_1 or NP_438987.1 | -
Fatty-acid-CoA ligase (hexadecenoate transport via vectoral Co-A coupling) | ATP [cytosol] + CoA [cytosol] + H+ [periplasm] + Hexadecenoate (n-C16:1) [periplasm] => AMP [cytosol] + H+ [cytosol] + Hexadecenoyl-CoA (n-C16:1CoA) [cytosol] + Diphosphate [cytosol] | several | - | NP_438551.1 | -
Fatty-acid-CoA thioesterase (hexadecenoate) | H2O + Hexadecenoyl-CoA (n-C16:1CoA) => CoA + H+ + Hexadecenoate (n-C16:1) | cytosol | - | G_NP_438249_1 or NP_438987.1 | -
Fatty-acid-CoA ligase (octadecanoate transport via vectoral Co-A coupling) | ATP [cytosol] + CoA [cytosol] + H+ [periplasm] + Octadecanoate (n-C18:0) [periplasm] => AMP [cytosol] + H+ [cytosol] + Diphosphate [cytosol] + Stearoyl-CoA (n-C18:0CoA) [cytosol] | several | - | NP_438551.1 | -
Fatty-acid-CoA thioesterase (octadecanoate) | H2O + Stearoyl-CoA (n-C18:0CoA) => CoA + H+ + Octadecanoate (n-C18:0) | cytosol | 3.1.2.2 | NP_438249.1 | -
Fatty-acid-CoA ligase (octadecenoate transport via vectoral Co-A coupling) | ATP [cytosol] + CoA [cytosol] + H+ [periplasm] + Octadecenoate (n-C18:1) [periplasm] => AMP [cytosol] + H+ [cytosol] + Octadecenoyl-CoA (n-C18:1CoA) [cytosol] + Diphosphate [cytosol] | several | - | NP_438551.1 | -
Fatty-acid-CoA thioesterase (octadecenoate) | H2O + Octadecenoyl-CoA (n-C18:1CoA) => CoA + H+ + Octadecenoate (n-C18:1) | cytosol | - | NP_438249.1 | -
Fatty-acid-CoA ligase (hexanoate transport via vectoral Co-A coupling) | ATP [cytosol] + CoA [cytosol] + H+ [periplasm] + Hexanoate (n-C6:0) [periplasm] => AMP [cytosol] + H+ [cytosol] + Hexanoyl-CoA (n-C6:0CoA) [cytosol] + Diphosphate [cytosol] | several | - | NP_438551.1 | -
Fatty-acid-CoA thioesterase (hexanoate) | H2O + Hexanoyl-CoA (n-C6:0CoA) => CoA + H+ + Hexanoate (n-C6:0) | cytosol | - | NP_438249.1 | -
Fatty-acid-CoA ligase (octanoate transport via vectoral Co-A coupling) | ATP [cytosol] + CoA [cytosol] + H+ [periplasm] + Octanoate (n-C8:0) [periplasm] => AMP [cytosol] + H+ [cytosol] + Octanoyl-CoA (n-C8:0CoA) [cytosol] + Diphosphate [cytosol] | several | - | NP_438551.1 | -
Fatty-acid-CoA thioesterase (octanoate) | H2O + Octanoyl-CoA (n-C8:0CoA) => CoA + H+ + Octanoate (n-C8:0) | cytosol | - | NP_438249.1 | -
Glucosamine-1-phosphate N-acetyltransferase | Acetyl-CoA + D-Glucosamine 1-phosphate => N-Acetyl-D-glucosamine 1-phosphate + CoA + H+ | cytosol | 2.3.1.157 | G_NP_438802_1 or NP_439688.1 | -
UDP-N-acetylglucosamine diphosphorylase | N-Acetyl-D-glucosamine 1-phosphate + H+ + UTP => Diphosphate + UDP-N-acetyl-D-glucosamine | cytosol | 2.7.7.23 | G_NP_438802_1 or NP_439688.1 | -
UDP-N-acetylglucosamine 1-carboxyvinyltransferase | Phosphoenolpyruvate + UDP-N-acetyl-D-glucosamine => Phosphate + UDP-N-acetyl-3-O-(1-carboxyvinyl)-D-glucosamine | cytosol | 2.5.1.7 | NP_439238.1 | -
UDP-N-acetylenolpyruvoylglucosamine reductase | H+ + NADPH + UDP-N-acetyl-3-O-(1-carboxyvinyl)-D-glucosamine => NADP+ + UDP-N-acetylmuramate | cytosol | 1.3.1.98 | NP_438437.1 | -
UDP-N-acetylmuramoyl-L-alanine synthetase | L-Alanine + ATP + UDP-N-acetylmuramate => ADP + H+ + Phosphate + UDP-N-acetylmuramoyl-L-alanine | cytosol | 6.3.2.8 | NP_439297.1 | -
UDP-N-acetylmuramoyl-L-alanyl-D-glutamate synthetase | ATP + D-Glutamate + UDP-N-acetylmuramoyl-L-alanine => ADP + H+ + Phosphate + UDP-N-acetylmuramoyl-L-alanyl-D-glutamate | cytosol | 6.3.2.9 | NP_439294.1 | -
UDP-N-acetylmuramoyl-L-alanyl-D-glutamyl-meso-2,6-diaminopimelate synthetase | Meso-2,6-Diaminoheptanedioate + ATP + UDP-N-acetylmuramoyl-L-alanyl-D-glutamate => ADP + H+ + Phosphate + UDP-N-acetylmuramoyl-L-alanyl-D-gamma-glutamyl-meso-2,6-diaminopimelate | cytosol | 6.3.2.13 | NP_439291.1 | -
Glucose-1-phosphate thymidylyltransferase | DTTP + D-Glucose 1-phosphate + H+ => DTDPglucose + Diphosphate | cytosol | 2.7.7.24 | - | -
DTDPglucose 4,6-dehydratase | DTDPglucose => DTDP-4-dehydro-6-deoxy-D-glucose + H2O | cytosol | 4.2.1.46 | NP_439034.2 | -
DTDP-4-dehydrorhamnose 3,5-epimerase | DTDP-4-dehydro-6-deoxy-D-glucose => DTDP-4-dehydro-6-deoxy-L-mannose | cytosol | 5.1.3.13 | - | -
DTDP-4-dehydrorhamnose reductase | DTDP-4-dehydro-6-deoxy-L-mannose + H+ + NADPH => DTDP-L-rhamnose + NADP+ | cytosol | 1.1.1.133 | - | -
UTP-glucose-1-phosphate uridylyltransferase (irreversible) | D-Glucose 1-phosphate + H+ + UTP => Diphosphate + UDPglucose | cytosol | 2.7.7.9 | NP_438972.1 | -
Glutamine-fructose-6-phosphate transaminase | D-Fructose 6-phosphate + L-Glutamine => D-Glucosamine 6-phosphate + L-Glutamate | cytosol | 2.6.1.16 | NP_438590.1 | -
Phosphoglucosamine mutase | D-Glucosamine 1-phosphate <=> D-Glucosamine 6-phosphate | cytosol | 5.4.2.10 | G_NP_439488_1 or NP_439614.1 | -
Glutamate racemase | D-Glutamate <=> L-Glutamate | cytosol | 5.1.1.3 | NP_439883.1 | -
Myo-inositol 1-phosphatase | H2O + 1D-myo-Inositol 1-phosphate => Myo-Inositol + Phosphate | cytosol | 3.1.3.25 | NP_439097.1 | -
Phospholipase A (phosphatidylglycerol) | H2O + 0.02 Phosphatidylglycerol (Ecoli) => H+ + 0.36 Hexadecanoate (n-C16:0) + 0.07 Hexadecenoate (n-C16:1) + 0.5 Octadecenoate (n-C18:1) + 0.02 Tetradecanoate (n-C14:0) + 0.05 Tetradecenoate (n-C14:1) + 0.02 Acyl-glycerophosphoglycerol (E.coli) | cytosol | - | - | -
Lysophospholipase L (acyl-glycerophosphoglycerol) | H2O + 0.02 Acyl-glycerophosphoglycerol (E.coli) => Glycerophosphoglycerol + H+ + 0.36 Hexadecanoate (n-C16:0) + 0.07 Hexadecenoate (n-C16:1) + 0.5 Octadecenoate (n-C18:1) + 0.02 Tetradecanoate (n-C14:0) + 0.05 Tetradecenoate (n-C14:1) | cytosol | - | NP_438805.1 | -
Phosphlipase A (phosphatidylethanolamine) | H2O + 0.02 Phosphatidylethanolamine (ecoli) => H+ + 0.36 Hexadecanoate (n-C16:0) + 0.07 Hexadecenoate (n-C16:1) + 0.5 Octadecenoate (n-C18:1) + 0.02 Tetradecanoate (n-C14:0) + 0.05 Tetradecenoate (n-C14:1) + 0.02 Acyl-glycerophosphoethanolamine (E.coli) | cytosol | - | - | -
Lysophospholipase L (acyl-glycerophosphoethanolamine) | H2O + 0.02 Acyl-glycerophosphoethanolamine (E.coli) => Sn-Glycero-3-phosphoethanolamine + H+ + 0.36 Hexadecanoate (n-C16:0) + 0.07 Hexadecenoate (n-C16:1) + 0.5 Octadecenoate (n-C18:1) + 0.02 Tetradecanoate (n-C14:0) + 0.05 Tetradecenoate (n-C14:1) | cytosol | - | NP_438805.1 | -
Undecaprenyl-diphosphatase | H2O + Undecaprenyl diphosphate => H+ + Phosphate + Undecaprenyl phosphate | cytosol | - | NP_438379.1 | -

Subsystem: Cell Envelope Biosynthesis